One subsystem of 1437008.3 (emmamglass/PATHGENN), a genome-scale metabolic model of Streptococcus pyogenes STAB1102: 5 reactions and 3 genes.
The model file names no subsystems; reactions are grouped by the subsystem or pathway that their identifiers have in BiGG, VMH, KEGG or MetaCyc, so a group may be only a fragment of its pathway.
Identifiers like sequ:Q426_07040 are KEGG genes, often of other species, which seem to stand in for this genome's matching genes.

1. 4-isopropenyl-7-methyloxepan-2-one lactonohydrolase, EC 3.1.1.83
   (4S,7R)-4-Isopropenyl-7-methyl-2-oxo-oxepanone + H2O -> (3S)-6-Hydroxy-3-isopropenyl-heptanoate + H+  (cytosol)
   Genes: sequ:Q426_07040 or spz:M5005_Spy1069

2. limonene,NADPH:oxygen oxidoreductase, EC 1.14.13.107
   (+)-Limonene + NADPH + O2 + H+ -> Limonene oxide + H2O + NADP  (cytosol)
   Genes: amyb:BKN51_26440

3. (S)-limonene,NADH:oxygen oxidoreductase, EC 1.14.13.107
   Limonene + NADH + O2 + H+ -> (4S)-Limonene-1,2-epoxide + H2O + NAD  (cytosol)
   Genes: amyb:BKN51_26440

4. Limonene 1,2-Monooxygenase, EC 1.14.13.107
   NADH + O2 + H+ + (+)-Limonene -> H2O + NAD + Limonene oxide  (cytosol)
   Genes: amyb:BKN51_26440

5. (S)-limonene,NADPH:oxygen oxidoreductase, EC 1.14.13.107
   NADPH + O2 + H+ + Limonene -> H2O + NADP + (4S)-Limonene-1,2-epoxide  (cytosol)
   Genes: amyb:BKN51_26440

Subsystem: Limonene and pinene degradation